One subsystem of Ps_carveme (anteakorade/fuso), a genome-scale metabolic model of an organism or community that the file does not name: 13 reactions and 8 genes.
The model file names no subsystems; reactions are grouped by the subsystem or pathway that their identifiers have in BiGG, VMH, KEGG or MetaCyc, so a group may be only a fragment of its pathway.

1. N-Acetylneuraminate pyruvate-lyase, EC 2.5.1.56
   N-Acetyl-D-mannosamine + H2O + Phosphoenolpyruvate <-> N-Acetylneuraminate + Phosphate  (cytosol)

2. Murein D,D-carboxypeptidase (murein5p3p) (periplasm), EC 3.4.16.4
   H2O + Two linked disacharide pentapeptide and tripeptide murein units (uncrosslinked, middle of chain) -> D-Alanine + Two linked disacharide tetrapeptide and tripeptide murein units (uncrosslinked, middle of chain)  (periplasm)
   Genes: EFM65128_1 or WP_007788577.1

3. Murein L,D-carboxypeptidase (murein4p3p) (periplasm), EC 3.4.17.13
   H2O + Two linked disacharide tetrapeptide and tripeptide murein units (uncrosslinked, middle of chain) -> D-Alanine + Two linked disacharide tripeptide murein units (uncrosslinked, middle of chain)  (periplasm)

4. Murein polymerizing transglycosylase
   2 Undecaprenyl-diphospho-N-acetylmuramoyl-(N-acetylglucosamine)-L-ala-D-glu-meso-2,6-diaminopimeloyl-D-ala-D-ala [cytosol] -> 2 H+ [cytosol] + Two linked disacharide pentapeptide murein units (uncrosslinked, middle of chain) [periplasm] + 2 Undecaprenyl diphosphate [cytosol]
   Genes: EFM64749_1 or EFM64832_1 or WP_007789224.1 or WP_007789397.1 or (EFM64749_1 and EFM64832_1) or (EFM64749_1 and WP_007789224.1) or (EFM64832_1 and WP_007789397.1) or (EFM65465_1 and WP_007789224.1) or (WP_007787843.1 and WP_007789224.1) or (EFM64749_1 and EFM65465_1 and WP_007789224.1) or (EFM64749_1 and WP_007787843.1 and WP_007789224.1)

5. Murein crosslinking transpeptidase 1A:(A2pm->D-ala) (periplasm)
   Two linked disacharide pentapeptide murein units (uncrosslinked, middle of chain) -> D-Alanine + Two disacharide linked murein units, pentapeptide crosslinked tetrapeptide (A2pm->D-ala) (middle of chain)  (periplasm)
   Genes: EFM64749_1 or WP_007789397.1

6. Murein D,D-carboxypeptidase (murein5px4p) (periplasm), EC 3.4.16.4
   H2O + Two disacharide linked murein units, pentapeptide crosslinked tetrapeptide (A2pm->D-ala) (middle of chain) -> D-Alanine + Two disacharide linked murein units, tetrapeptide corsslinked tetrapeptide (A2pm->D-ala) (middle of chain)  (periplasm)
   Genes: EFM65128_1 or WP_007788577.1

7. Murein crosslinking transpeptidase 1B:(A2pm->A2pm) (periplasm)
   Two linked disacharide pentapeptide murein units (uncrosslinked, middle of chain) -> D-Alanyl-D-alanine + Two disacharide linked murein units, pentapeptide corsslinked tripeptide (A2pm->A2pm) (middle of chain)  (periplasm)
   Genes: EFM64749_1 or WP_007789397.1

8. Murein D,D-carboxypeptidase (murein5p5p) (periplasm), EC 3.4.16.4
   H2O + Two linked disacharide pentapeptide murein units (uncrosslinked, middle of chain) -> D-Alanine + Two linked disacharide pentapeptide and tetrapeptide murein units (uncrosslinked, middle of chain)  (periplasm)
   Genes: EFM65128_1 or WP_007788577.1

9. Murein D,D-carboxypeptidase (murein5p4p) (periplasm), EC 3.4.16.4
   H2O + Two linked disacharide pentapeptide and tetrapeptide murein units (uncrosslinked, middle of chain) -> D-Alanine + Two linked disacharide tetrapeptide murein units (uncrosslinked, middle of chain)  (periplasm)
   Genes: EFM65128_1 or WP_007788577.1

10. Murein L,D-carboxypeptidase (murein4p4p) (periplasm), EC 3.4.17.13
   H2O + Two linked disacharide tetrapeptide murein units (uncrosslinked, middle of chain) -> D-Alanine + Two linked disacharide tetrapeptide and tripeptide murein units (uncrosslinked, middle of chain)  (periplasm)

11. Murein polymerizing transglycosylase 2 (three linked units)
   Two linked disacharide pentapeptide murein units (uncrosslinked, middle of chain) [periplasm] + Undecaprenyl-diphospho-N-acetylmuramoyl-(N-acetylglucosamine)-L-ala-D-glu-meso-2,6-diaminopimeloyl-D-ala-D-ala [cytosol] -> H+ [cytosol] + Three linked disacharide pentapeptide murein units (uncrosslinked, middle of chain) [periplasm] + Undecaprenyl diphosphate [cytosol]
   Genes: EFM64749_1 or EFM64832_1 or WP_007789224.1 or WP_007789397.1 or (EFM64749_1 and EFM64832_1) or (EFM64749_1 and WP_007789224.1) or (EFM64832_1 and WP_007789397.1) or (EFM65465_1 and WP_007789224.1) or (WP_007787843.1 and WP_007789224.1) or (EFM64749_1 and EFM65465_1 and WP_007789224.1) or (EFM64749_1 and WP_007787843.1 and WP_007789224.1)

12. Murein crosslinking transpeptidase 1A:(A2pm->D-ala) (periplasm)
   Three linked disacharide pentapeptide murein units (uncrosslinked, middle of chain) -> 2 D-Alanine + Three disacharide linked murein units (pentapeptide crosslinked tetrapeptide (A2pm->D-ala) tetrapeptide corsslinked tetrapeptide (A2pm->D-ala)) (middle of chain)  (periplasm)
   Genes: EFM64749_1 or WP_007789397.1

13. Murein D,D-carboxypeptidase (murein5px4px4p) (periplasm), EC 3.4.16.4
   H2O + Three disacharide linked murein units (pentapeptide crosslinked tetrapeptide (A2pm->D-ala) tetrapeptide corsslinked tetrapeptide (A2pm->D-ala)) (middle of chain) -> D-Alanine + Three disacharide linked murein units (tetrapeptide crosslinked tetrapeptide (A2pm->D-ala) & tetrapeptide corsslinked tetrapeptide (A2pm->D-ala)) (middle of chain)  (periplasm)
   Genes: EFM65128_1 or WP_007788577.1

Subsystem: Murein Biosynthesis